Model Exported from COBRA Toolbox (segrelab/Prochlorococcus_Model): Peptidoglycan biosynthesis
Organism: Prochlorococcus marinus subsp. pastoris str. CCMP1986
5 reactions and 6 genes.

1. UDP-N-acetylmuramoyl-L-alanyl-D-glutamyl-meso-2,6-diaminoheptanedioate:D-alanyl-D-alanine ligase(ADP-forming)
   ATP + D-Alanyl-D-alanine + UDP-N-acetylmuramoyl-L-alanyl-D-gamma-glutamyl-meso-2_6-diaminopimelate => ADP + Orthophosphate + UDP-N-acetylmuramoyl-L-alanyl-D-glutamyl-6-carboxy-L-lysyl-D-alanyl-D-alanine  (cytoplasm)
   Genes: COBRAProtein240 and COBRAProtein161

2. UDP-N-acetylmuramoyl-L-alanyl-gamma-D-glutamyl-meso-2,6-diaminopimeloyl-D-alanyl-D-alanine:undecaprenyl-phosphate phospho-N-acetylmuramoyl-pentapeptide-transferase
   UDP-N-acetylmuramoyl-L-alanyl-D-glutamyl-6-carboxy-L-lysyl-D-alanyl-D-alanine + di-trans_poly-cis-Undecaprenyl phosphate => UMP + Undecaprenyl-diphospho-N-acetylmuramoyl-L-alanyl-D-glutamyl-meso-2_6-diaminopimeloyl-D-alanyl-D-alanine  (cytoplasm)
   Genes: COBRAProtein566

3. UDP-N-acetyl-D-glucosamine:undecaprenyl-diphospho-N-acetylmuramoyl-L-alanyl-gamma-D-glutamyl-meso-2,6-diaminopimeloyl-D-alanyl-D-alanine 4-beta-N-acetylglucosaminlytransferase
   UDP-N-acetyl-alpha-D-glucosamine + Undecaprenyl-diphospho-N-acetylmuramoyl-L-alanyl-D-glutamyl-meso-2_6-diaminopimeloyl-D-alanyl-D-alanine => UDP + Undecaprenyl-diphospho-N-acetylmuramoyl-(N-acetylglucosamine)-L-alanyl-D-glutamyl-meso-2_6-diaminopimeloyl-D-alanyl-D-alanine  (cytoplasm)
   Genes: COBRAProtein79

4. [poly-N-acetyl-D-glucosaminyl-(1->4)-(N-acetyl-D-muramoylpentapeptide)]-diphosphoundecaprenol:[N-acetyl-D-glucosaminyl-(1->4)-N-acetyl-D-muramoylpentapeptide]-diphosphoundecaprenol polysaccharidetransferase
   Undecaprenyl-diphospho-N-acetylmuramoyl-(N-acetylglucosamine)-L-alanyl-D-glutamyl-meso-2_6-diaminopimeloyl-D-alanyl-D-alanine => di-trans_poly-cis-Undecaprenyl diphosphate + Peptidoglycan  (cytoplasm)
   Genes: COBRAProtein11

5. undecaprenyl-diphosphate phosphohydrolase
   H2O + di-trans_poly-cis-Undecaprenyl diphosphate => Orthophosphate + di-trans_poly-cis-Undecaprenyl phosphate  (cytoplasm)
   Genes: COBRAProtein346